iCre1355_hetero (pramotec/GSMN_chlamy): Polyamine metabolism
Organism: Chlamydomonas reinhardtii
8 reactions and 15 genes.

1. agmatine deiminase, nucleus, EC 3.5.3.12
   Agmatine + H2O + H+ => N-carbamoylputrescine + Ammonium  (nucleus)
   Genes: Cre01.g009350.t1.2 or Cre01.g053300.t1.1

2. arginine decarboxylase, mitochondrial
   L-Arginine + H+ => Agmatine + CO2  (mitochondria)
   Genes: Cre02.g105150.t1.1

3. agmatine deiminase, mitochondria, EC 3.5.3.12
   Agmatine + H2O + H+ => N-carbamoylputrescine + Ammonium  (mitochondria)
   Genes: Cre01.g009350.t1.2 or Cre01.g053300.t1.1

4. N-carbamoylputrescine amidase, EC 3.5.1.53
   N-carbamoylputrescine + H2O + H+ => Putrescine + CO2 + Ammonium  (mitochondria)
   Genes: Cre12.g535750.t1.1 or Cre01.g035300.t1.2

5. putrescine:oxygen oxidoreductase, EC 1.4.3.10, 1.4.3.22, 1.4.3.6
   Putrescine + O2 + H2O <=> 4-Aminobutanal + Ammonium + Hydrogen peroxide  (mitochondria)
   Genes: Cre13.g572750.t1.1 or Cre13.g572750.t2.1 or Cre13.g572750.t3.1

6. 4-Aminobutyraldehyde:NAD+ oxidoreductase, EC 1.2.1, 1.2.1.3
   4-Aminobutanal + NADP+ + H2O => 4-Aminobutanoate + NADPH + 2 H+  (mitochondria)
   Genes: Cre12.g500150.t1.1

7. ornithine decarboxylase
   L-Ornithine + H+ => Putrescine + CO2  (cytosol)
   Genes: Cre16.g683371.t1.1 or (Cre03.g159500.t1.2 or Cre03.g159500.t2.1 or Cre03.g159500.t3.1 or Cre03.g159500.t4.1 or Cre03.g159500.t5.1)

8. ornithine decarboxylase, chloroplast, EC 4.1.1.17
   L-Ornithine + H+ => Putrescine + CO2  (chloroplast)
   Genes: Cre16.g683371.t1.1 or (Cre03.g159500.t1.2 or Cre03.g159500.t2.1 or Cre03.g159500.t3.1 or Cre03.g159500.t4.1 or Cre03.g159500.t5.1)